Lipopolysaccharide biosynthesis in Escherichia coli KTE129
Subsystem of AGORA2 Escherichia coli KTE129, a genome-scale metabolic model of Escherichia coli KTE129, version 2.01. It holds 30 reactions and 34 genes.

1. 3-deoxy-D-manno-octulosonic-acid 8-phosphate synthease, reversible (KDOPSr), EC 2.5.1.55
   D-Arabinose 5-phosphate + H2O + Phosphoenolpyruvate <=> 3-Deoxy-D-manno-octulosonate 8-phosphate + phosphate  (cytosol)
   Genes: WIS_RS18525
   MetaNetX MNXR3176

2. 3-deoxy-manno-octulosonate-8-phosphatase (KDOPP), EC 3.1.3.45
   H2O + 3-Deoxy-D-manno-octulosonate 8-phosphate => 3-Deoxy-D-manno-2-octulosonate + phosphate  (cytosol)
   Genes: WIS_RS07870 or WP_000030015.1
   MetaNetX MNXR3175

3. 3-deoxy-manno-octulosonate cytidylyltransferase (KDOCT2), EC 2.7.7.38
   CTP + 3-Deoxy-D-manno-2-octulosonate => CMP-3-deoxy-D-manno-octulosonate + Diphosphate  (cytosol)
   Genes: (WP_000030749.1 or WIS_RS09220 or WIS_RS19820 or WP_000011610.1) or (WIS_RS17350 or WIS_RS24010 or WP_000922441.1)
   MetaNetX MNXR69298

4. 3-deoxy-D-manno-octulosonic acid transferase (CDOSKT), EC 2.4.99.13
   CMP-3-deoxy-D-manno-octulosonate + KDO-lipid IV(A) <=> CMP + H+ + KDO(2)-lipid IV(A)  (cytosol)
   MetaNetX MNXR3620

5. Endotoxin Synthesis (lauroyl transferase) (EDTXS1), EC 2.3.1.-
   Dodecanoyl-ACP (n-C12:0ACP) + KDO(2)-lipid IV(A) => acyl carrier protein + KDO(2)-lipid IV(A) with laurate  (cytosol)
   Genes: WP_001295958.1 or WIS_RS19260 or WIS_RS12045 or WIS_RS15145
   MetaNetX MNXR37169

6. Endotoxin Synthesis (myristoyl transferase) (EDTXS2), EC 2.3.1.-
   KDO(2)-lipid IV(A) with laurate + Myristoyl-ACP (n-C14:0ACP) => acyl carrier protein + KDO(2)-lipid (A)  (cytosol)
   Genes: WP_001296141.1
   MetaNetX MNXR26675

7. heptosyltransferase I (LPS core synthesis) (HEPT1), EC 2.4.1.-
   ADP-L-glycero-D-manno-heptose + KDO(2)-lipid (A) => ADP + H+ + heptosyl-kdo2-lipidA  (cytosol)
   Genes: WIS_RS05745
   MetaNetX MNXR2941

8. heptosyltransferase II (LPS core synthesis) (HEPT2), EC 2.4.1.-
   ADP-L-glycero-D-manno-heptose + heptosyl-kdo2-lipidA => ADP + H+ + heptosyl-heptosyl-kdo2-lipidA  (cytosol)
   Genes: WIS_RS05750
   MetaNetX MNXR2942

9. LPS heptose kinase I (LPS core synthesis) (HEPK1), EC 2.7.1.166
   ATP + heptosyl-heptosyl-kdo2-lipidA => ADP + H+ + phospho-heptosyl-heptosyl-kdo2-lipidA  (cytosol)
   Genes: WIS_RS05710
   MetaNetX MNXR69227

10. heptosyltransferase III (LPS core synthesis) (HEPT3), EC 2.4.1.-
   ADP-L-glycero-D-manno-heptose + phospho-heptosyl-heptosyl-kdo2-lipidA => ADP + H+ + heptosyl-phospho-heptosyl-heptosyl-kdo2-lipidA  (cytosol)
   Genes: WIS_RS05700
   MetaNetX MNXR83108

11. LPS heptose kinase II (LPS core synthesis) (HEPK2), EC 2.7.1.167
   ATP + heptosyl-phospho-heptosyl-heptosyl-kdo2-lipidA => ADP + H+ + phospho-heptosyl-phospho-heptosyl-heptosyl-kdo2-lipidA  (cytosol)
   Genes: WIS_RS05725
   MetaNetX MNXR69228

12. 3-deoxy-D-manno-octulosonic acid transferase III (LPS core biosynthesis) (MOAT3C), EC 2.4.99.12
   CMP-3-deoxy-D-manno-octulosonate + phospho-heptosyl-phospho-heptosyl-heptosyl-kdo2-lipidA => CMP + H+ + kdo-phospho-heptosyl-phospho-heptosyl-heptosyl-kdo2-lipidA  (cytosol)
   MetaNetX MNXR69478

13. rhamnosyltransferase I (LPS core biosynthesis) (RHAT1), EC 2.4.1.-
   dTDP-L-rhamnose + kdo-phospho-heptosyl-phospho-heptosyl-heptosyl-kdo2-lipidA => dTDP + H+ + inner core oligosaccharide lipid A (E coli)  (cytosol)
   MetaNetX MNXR94267

14. glucosyltransferase I (LPS core synthesis) (GLCTR1), EC 2.4.1.-
   inner core oligosaccharide lipid A (E coli) + UDPglucose => glucosyl-inner core oligosaccharide lipid A + H+ + UDP  (cytosol)
   Genes: WIS_RS05705
   MetaNetX MNXR94192

15. galactosyltransferase I (LPS core synthesis) (GALT1), EC 2.4.1.-
   glucosyl-inner core oligosaccharide lipid A + UDPglucose => galactosyl-glucosyl-inner core oligosaccharide lipid A + H+ + UDP  (cytosol)
   MetaNetX MNXR69104

16. glucosyltransferase II (LPS core synthesis) (GLCTR2), EC 2.4.1.-
   galactosyl-glucosyl-inner core oligosaccharide lipid A + UDPglucose => glucosyl-galactosyl-glucosyl-inner core oligosaccharide lipid A + H+ + UDP  (cytosol)
   MetaNetX MNXR69158

17. glucosyltransferase III (LPS core synthesis) (GLCTR3), EC 2.4.1.-
   glucosyl-galactosyl-glucosyl-inner core oligosaccharide lipid A + UDPglucose => glucosyl-glucosyl-galactosyl-glucosyl-inner core oligosaccharide lipid A + H+ + UDP  (cytosol)
   Genes: WIS_RS05730
   MetaNetX MNXR69159

18. heptosyltransferase IV (LPS core synthesis) (HEPT4), EC 2.4.1.56
   ADP-L-glycero-D-manno-heptose + glucosyl-glucosyl-galactosyl-glucosyl-inner core oligosaccharide lipid A => ADP + core oligosaccharide lipid A + H+  (cytosol)
   MetaNetX MNXR83109

19. 3-deoxy-D-manno-octulosonic acid transferase (MOAT), EC 2.4.99.12
   CMP-3-deoxy-D-manno-octulosonate + 2,3,23-Tetrakis(beta-hydroxymyristoyl)-D-glucosaminyl-1,6-beta-D-glucosamine 1,4-bisphosphate => CMP + H+ + KDO-lipid IV(A)  (cytosol)
   MetaNetX MNXR3619

20. sedoheptulose 7-phosphate isomerase (reversible) (S7PIr), EC 5.3.1.-
   Sedoheptulose 7-phosphate <=> D-Glycero-D-manno-heptose 7-phosphate  (cytosol)
   MetaNetX MNXR19002

21. D-glycero-D-manno-heptose 7-phosphate kinase (GMHEPK), EC 2.7.1.167, 2.7.7.70
   ATP + D-Glycero-D-manno-heptose 7-phosphate => ADP + D-Glycero-D-manno-heptose 1,7-bisphosphate + H+  (cytosol)
   MetaNetX MNXR58824

22. D-glycero-D-manno-heptose 1,7-bisphosphate phosphatase (GMHEPPA), EC 3.1.3.82, 3.1.3.83
   D-Glycero-D-manno-heptose 1,7-bisphosphate + H2O => D-Glycero-D-manno-heptose 1-phosphate + phosphate  (cytosol)
   Genes: WIS_RS23880 or WP_001538879.1
   MetaNetX MNXR2786

23. D-glycero-D-manno-hepose 1-phosphate adenyltransferase (GMHEPAT), EC 2.7.1.167, 2.7.7.70
   ATP + D-Glycero-D-manno-heptose 1-phosphate + H+ => ADP-D-glycero-D-manno-heptose + Diphosphate  (cytosol)
   MetaNetX MNXR74523

24. ADP-D-glycero-D-manno-heptose epimerase (AGMHE), EC 5.1.3.20
   ADP-D-glycero-D-manno-heptose => ADP-L-glycero-D-manno-heptose  (cytosol)
   Genes: WIS_RS05755 or WP_001309184.1
   MetaNetX MNXR74422

25. dTDP-4-dehydrorhamnose reductase, reversible (TDPDRRr), EC 1.1.1.133
   dTDP-4-dehydro-6-deoxy-L-mannose(2-) + H+ + NADPH <=> dTDP-L-rhamnose + NADP+  (cytosol)
   MetaNetX MNXR69950

26. UDP-3-O-acetylglucosamine deacetylase (UHGADA), EC 3.5.1.108
   H2O + UDP-3-O-(3-hydroxytetradecanoyl)-N-acetylglucosamine => Acetate + UDP-3-O-(3-hydroxytetradecanoyl)-D-glucosamine  (cytosol)
   Genes: WP_000595482.1 or WIS_RS00690
   MetaNetX MNXR56025

27. UDP-3-O-(3-hydroxymyristoyl)glucosamine acyltransferase (U23GAAT), EC 2.3.1.191
   (R)-3-Hydroxytetradecanoyl-[acyl-carrier protein] + UDP-3-O-(3-hydroxytetradecanoyl)-D-glucosamine => acyl carrier protein + H+ + UDP-2,3-bis(3-hydroxytetradecanoyl)glucosamine  (cytosol)
   Genes: WIS_RS23990
   MetaNetX MNXR38093

28. Lipid A disaccaride synthase (LPADSS), EC 2.4.1.182
   2,3-Bis(3-hydroxytetradecanoyl)-beta-D-glucosaminyl 1-phosphate + UDP-2,3-bis(3-hydroxytetradecanoyl)glucosamine => H+ + Lipid A Disaccharide + UDP  (cytosol)
   Genes: WP_000139678.1 or WIS_RS23975
   MetaNetX MNXR55674

29. Tetraacyldisaccharide 4kinase (TDSK), EC 2.7.1.130
   ATP + Lipid A Disaccharide => ADP + H+ + 2,3,23-Tetrakis(beta-hydroxymyristoyl)-D-glucosaminyl-1,6-beta-D-glucosamine 1,4-bisphosphate  (cytosol)
   Genes: WIS_RS19835 or WP_001538518.1
   MetaNetX MNXR5010

30. UDP-sugar hydrolase (USHD), EC 3.6.1.45
   H2O + UDP-2,3-bis(3-hydroxytetradecanoyl)glucosamine => 2 H+ + 2,3-Bis(3-hydroxytetradecanoyl)-beta-D-glucosaminyl 1-phosphate + UMP  (cytosol)
   Genes: WIS_RS21755
   MetaNetX MNXR5314